Citrobacter_youngae_Metacyc (JunGeng/Microbiota-D3): poly(ribitol phosphate) wall teichoic acid biosynthesis I (B. subtilis)
Organism: Citrobacter youngae
4 reactions and 4 genes.

reaction | equation | compartment | EC | gene rule | PMID
GLCNACPTRANS-RXN: undecaprenyl-phosphate N-acetylglucosaminyl 1-phosphate transferase;UDP-N-acetylglucosaminemdashundecaprenyl-phosphate N-acetylglucosaminephosphotransferase | di-trans,octa-cis-undecaprenyl phosphate + UDP-N-acetyl-alpha-D-glucosamine => N-acetyl-alpha-D-glucosaminyldiphospho-ditrans,octacis-undecaprenol + UMP | system | 2.7.8.33 | WP_126320220.1 | -
2.7.7.39-RXN: glycerol-3-phosphate cytidylyltransferase | CTP + sn-glycerol 3-phosphate + H+ => CDP-glycerol + diphosphate | system | 2.7.7.39 | QRZ63_RS04175 | -
RXN-18029: teichoic acid transporter | ATP + H2O => ADP + H+ + phosphate | system | - | WP_101741468.1 | -
UDPGLCNACEPIM-RXN: UDP-N-acetylglucosamine 2-epimerase;UDP-N-acetyl glucosamine 2-epimerase | UDP-N-acetyl-alpha-D-glucosamine <=> UDP-N-acetyl-alpha-D-mannosamine | system | 5.1.3.14 | wecB | -